Phenylalanine, tyrosine and tryptophan biosynthesis in an organism or community that the file does not name
Subsystem of iCTH669 (maranasgroup/ctRBA), a genome-scale metabolic model of an organism or community that the file does not name. It holds 10 reactions and 12 genes.
The model file names no subsystems; reactions are grouped by the subsystem or pathway that their identifiers have in BiGG, VMH, KEGG or MetaCyc, so a group may be only a fragment of its pathway.

1. Chorismate synthase, EC 4.2.3.5
   5 O 1 Carboxyvinyl 3 phosphoshikimate c => Chorismate_c + Phosphate_c  (cytosol)
   Genes: GenBank_chorismate_synthase_Clo1313_1491
   Rhea 21020, 21021, 21022, 21023; KEGG R01714; MetaNetX MNXR1160

2. L-serine hydrolyase, EC 4.2.1.20
   Indoleglycerol phosphate c + L Serine c => Glyceraldehyde3 phosphate c + H2O_c + L Tryptophan c  (cytosol)
   Genes: GenBank_tryptophan_synthase,_beta_subunit_Clo1313_0836 or GenBank_tryptophan_synthase,_alpha_subunit_Clo1313_0837 or GenBank_pyridoxal__phosphate_dependent_TrpB__like_enzyme_Clo1313_1046
   KEGG R02722; MetaNetX MNXR5139

3. 3-deoxy-7-phosphoheptulonate synthase, EC 2.5.1.54
   D Erythrose4 phosphate c + H2O_c + Phosphoenolpyruvate_c => DAHP_c + Phosphate_c  (cytosol)
   Genes: GenBank_phospho__2__dehydro__3__deoxyheptonate_aldolase_Clo1313_1340 or GenBank_phospho__2__dehydro__3__deoxyheptonate_aldolase_Clo1313_2468
   Rhea 14717, 14718, 14719, 14720; KEGG R01826; MetaNetX MNXR1486

4. 3-deydroquinate dehydratase, EC 4.2.1.10
   5 Dehydroquinate c <=> 3 Dehydroshikimate c + H2O_c  (cytosol)
   Genes: GenBank_3__dehydroquinate_dehydratase,_type_II_Clo1313_1371
   Rhea 21096, 21097, 21098, 21099; KEGG R03084; MetaNetX MNXR55233

5. Shikimate dehydrogenase, EC 1.1.1.25, 1.1.1.282
   3 Dehydroshikimate c + H plus c + NADPH_c => NADP_c + Shikimate_c  (cytosol)
   Genes: GenBank_shikimate_5__dehydrogenase_Clo1313_1366
   Rhea 17737, 17738, 17739, 17740; KEGG R02413; MetaNetX MNXR55917

6. Shikimate kinase, EC 2.7.1.71
   ATP_c + Shikimate_c => ADP_c + H plus c + 3 phosphoshikimate c  (cytosol)
   Genes: GenBank_shikimate_kinase_Clo1313_0068 or GenBank_Shikimate_kinase_Clo1313_1492
   Rhea 13121, 13122, 13123, 13124; KEGG R02412; MetaNetX MNXR4842

7. L-Arogenate hydro-lyase, EC 4.2.1.51, 4.2.1.91
   Pretyrosine_c + H plus c => CO2_c + H2O_c + L Phenylalanine c  (cytosol)
   Genes: GenBank_Prephenate_dehydratase_Clo1313_2933
   Rhea 12536, 12537, 12538, 12539; KEGG R00691; MetaNetX MNXR8552

8. L-quinate:NADP+ 3-oxidoreductase, EC 1.1.1.282
   5 Dehydroquinate c + H plus c + NADPH_c => NADP_c + Quinate_c  (cytosol)
   Genes: GenBank_shikimate_5__dehydrogenase_Clo1313_1366
   KEGG R06846

9. shikimate:NAD+ 3-oxidoreductase, EC 1.1.1.282
   3 Dehydroshikimate c + H plus c + NADH_c => NAD_c + Shikimate_c  (cytosol)
   Genes: GenBank_shikimate_5__dehydrogenase_Clo1313_1366
   Rhea 17741, 17742, 17743, 17744; KEGG R06847; MetaNetX MNXR56274

10. Phosphoribosylanthranilate isomerase, EC 5.3.1.24
   N 5 phosphoribosyl anthranilate c <=> 1 2 carboxyphenylamino 1 deoxyribulose 5 phosphate c  (cytosol)
   Genes: GenBank_Phosphoribosylanthranilate_isomerase_Clo1313_1348
   Rhea 21540, 21541, 21542, 21543; KEGG R03509; MetaNetX MNXR4422